Pathway: 2-Oxocarboxylic acid metabolism - Bacillus amyloliquefaciens LL3
KEGG pathway bql01210
Organism: Bacillus amyloliquefaciens LL3 (Prokaryotes > Bacteria > Bacilli > Bacillus)
Projected from a reference pathway through KEGG orthologs, so not all of it need apply to this organism.
Class: Pathway map

2-Oxocarboxylic acids, also called 2-oxo acids and alpha-keto acids, are the most elementary set of metabolites that includes pyruvate (2-oxopropanoate), 2-oxobutanoate, oxaloacetate (2-oxosuccinate) and 2-oxoglutarate. This diagram illustrates the architecture of chain extension and modification reaction modules for 2-oxocarboxylic acids. The chain extension module RM001 is a tricarboxylic pathway where acetyl-CoA derived carbon is used to extend the chain length by one. The chain modification modules RM002 (including RM032) and RM033, together with a reductive amination step (RC00006 or RC00036), generate basic and branched-chain amino acids, respectively. The modification module RM030 is used in the biosynthesis of glucosinolates, a class of plant secondary metabolites, for conversion to oxime followed by addition of thio-glucose moiety. Furthermore, the chain extension from 2-oxoadipate to 2-oxosuberate is followed by coenzyme B biosynthesis in methonogenic archaea.

## Valine/isoleucine biosynthesis, pyruvate => valine / 2-oxobutanoate => isoleucine (module M00019, complete in this genome)
(1) Pyruvate => (S)-2-Acetolactate. (S)-2-Acetolactate + CO2 <=> 2 Pyruvate (R00226, EC 2.2.1.6). Catalysed by acetolactate synthase I/II/III large subunit: ilvB (LL3_02918), alsS (LL3_03742); acetolactate synthase I/III small subunit: ilvH (LL3_02917).
(2) (S)-2-Acetolactate <=> 3-Hydroxy-3-methyl-2-oxobutanoic acid (R05071, EC 1.1.1.86). Catalysed by ketol-acid reductoisomerase: ilvC (LL3_02916).
(3) 3-Hydroxy-3-methyl-2-oxobutanoic acid => (R)-2,3-Dihydroxy-3-methylbutanoate. (R)-2,3-Dihydroxy-3-methylbutanoate + NADP+ <=> 3-Hydroxy-3-methyl-2-oxobutanoic acid + NADPH + H+ (R04440, EC 1.1.1.86). Catalysed by ketol-acid reductoisomerase: ilvC.
  Alternative to steps 2-3: (S)-2-Acetolactate => (R)-2,3-Dihydroxy-3-methylbutanoate. (R)-2,3-Dihydroxy-3-methylbutanoate + NADP+ <=> (S)-2-Acetolactate + NADPH + H+ (R04439, EC 1.1.1.86). Catalysed by ketol-acid reductoisomerase: ilvC.
(4) (R)-2,3-Dihydroxy-3-methylbutanoate => 3-Methyl-2-oxobutanoic acid. (R)-2,3-Dihydroxy-3-methylbutanoate <=> 3-Methyl-2-oxobutanoic acid + H2O (R04441, EC 4.2.1.9). Catalysed by dihydroxy-acid dehydratase: ilvD (LL3_02191).
(5) 3-Methyl-2-oxobutanoic acid <=> L-Valine. L-Valine + 2-Oxoglutarate <=> 3-Methyl-2-oxobutanoic acid + L-Glutamate (R01214, EC 2.6.1.42). Catalysed by branched-chain amino acid aminotransferase: ybgE (LL3_00225), ilvK (LL3_04003).
(6) New starting compound: 2-Oxobutanoate => (S)-2-Aceto-2-hydroxybutanoate. Pyruvate + 2-Oxobutanoate <=> (S)-2-Aceto-2-hydroxybutanoate + CO2 (R08648, EC 2.2.1.6). Catalysed by acetolactate synthase I/II/III large subunit: ilvB, alsS; acetolactate synthase I/III small subunit: ilvH.
(7) (S)-2-Aceto-2-hydroxybutanoate <=> (R)-3-Hydroxy-3-methyl-2-oxopentanoate (R05069, EC 1.1.1.86). Catalysed by ketol-acid reductoisomerase: ilvC.
(8) (R)-3-Hydroxy-3-methyl-2-oxopentanoate => (R)-2,3-Dihydroxy-3-methylpentanoate. (R)-2,3-Dihydroxy-3-methylpentanoate + NADP+ <=> (R)-3-Hydroxy-3-methyl-2-oxopentanoate + NADPH + H+ (R05068, EC 1.1.1.86). Catalysed by ketol-acid reductoisomerase: ilvC.
(9) (R)-2,3-Dihydroxy-3-methylpentanoate => (S)-3-Methyl-2-oxopentanoic acid. (R)-2,3-Dihydroxy-3-methylpentanoate <=> (S)-3-Methyl-2-oxopentanoic acid + H2O (R05070, EC 4.2.1.9). Catalysed by dihydroxy-acid dehydratase: ilvD.
(10) (S)-3-Methyl-2-oxopentanoic acid <=> L-Isoleucine. L-Isoleucine + 2-Oxoglutarate <=> (S)-3-Methyl-2-oxopentanoic acid + L-Glutamate (R02199, EC 2.6.1.42). Catalysed by branched-chain amino acid aminotransferase: ybgE, ilvK.

## Citrate cycle, first carbon oxidation, oxaloacetate => 2-oxoglutarate (module M00010, complete in this genome)
(1) Oxaloacetate + Acetyl-CoA => Citrate. Citrate + CoA <=> Acetyl-CoA + H2O + Oxaloacetate (R00351, EC 2.3.3.1, 2.3.3.5). Catalysed by citrate synthase: citA (LL3_01026), LL3_02600; 2-methylcitrate synthase: citZ (LL3_03002).
(2) Citrate => Isocitrate. Citrate <=> cis-Aconitate + H2O (R01325, EC 4.2.1.3). Catalysed by aconitate hydratase A / 2-methylisocitrate dehydratase: citB (LL3_01972). Then: Isocitrate <=> cis-Aconitate + H2O (R01900, EC 4.2.1.3). Catalysed by aconitate hydratase A / 2-methylisocitrate dehydratase: citB. Alternatively: Citrate <=> Isocitrate (R01324, EC 4.2.1.3). Catalysed by aconitate hydratase A / 2-methylisocitrate dehydratase: citB.
(3) Isocitrate => 2-Oxoglutarate. Isocitrate + NADP+ <=> Oxalosuccinate + NADPH + H+ (R01899, EC 1.1.1.42). Catalysed by isocitrate dehydrogenase: icd (LL3_03001). Then: Oxalosuccinate <=> 2-Oxoglutarate + CO2 (R00268, EC 1.1.1.42). Catalysed by isocitrate dehydrogenase: icd. Alternatively: Isocitrate + NADP+ <=> 2-Oxoglutarate + CO2 + NADPH + H+ (R00267, EC 1.1.1.42). Catalysed by isocitrate dehydrogenase: icd.

## Ornithine biosynthesis, glutamate => ornithine (module M00028, complete in this genome)
(1) L-Glutamate => N-Acetyl-L-glutamate. Acetyl-CoA + L-Glutamate <=> CoA + N-Acetyl-L-glutamate (R00259, EC 2.3.1.1). Catalysed by glutamate N-acetyltransferase / amino-acid N-acetyltransferase: argJ (LL3_01199).
(2) N-Acetyl-L-glutamate => N-Acetyl-L-glutamate 5-phosphate. ATP + N-Acetyl-L-glutamate <=> ADP + N-Acetyl-L-glutamate 5-phosphate (R02649, EC 2.7.2.8). Catalysed by acetylglutamate kinase: argB (LL3_01200).
(3) N-Acetyl-L-glutamate 5-phosphate => N-Acetyl-L-glutamate 5-semialdehyde. N-Acetyl-L-glutamate 5-semialdehyde + Orthophosphate + NADP+ <=> N-Acetyl-L-glutamate 5-phosphate + NADPH + H+ (R03443, EC 1.2.1.38). Catalysed by N-acetyl-gamma-glutamyl-phosphate reductase: argC (LL3_01198).
(4) N-Acetyl-L-glutamate 5-semialdehyde => N-Acetylornithine. N-Acetylornithine + 2-Oxoglutarate <=> N-Acetyl-L-glutamate 5-semialdehyde + L-Glutamate (R02283, EC 2.6.1.11). Catalysed by acetylornithine/N-succinyldiaminopimelate aminotransferase: argD (LL3_01201).
(5) N-Acetylornithine => L-Ornithine. N-Acetylornithine + H2O <=> Acetate + L-Ornithine (R00669, EC 3.5.1.16). Catalysed by acetylornithine deacetylase: yodQ (LL3_02153). Alternatively: N-Acetylornithine + L-Glutamate <=> L-Ornithine + N-Acetyl-L-glutamate (R02282, EC 2.3.1.35). Catalysed by glutamate N-acetyltransferase / amino-acid N-acetyltransferase: argJ.

## Leucine biosynthesis, 2-oxoisovalerate => 2-oxoisocaproate (module M00432, complete in this genome)
(1) 3-Methyl-2-oxobutanoic acid + Acetyl-CoA => alpha-Isopropylmalate. alpha-Isopropylmalate + CoA <=> Acetyl-CoA + 3-Methyl-2-oxobutanoic acid + H2O (R01213, EC 2.3.3.13). Catalysed by 2-isopropylmalate synthase: leuA (LL3_02915).
(2) alpha-Isopropylmalate => (2R,3S)-3-Isopropylmalate. alpha-Isopropylmalate <=> 2-Isopropylmaleate + H2O (R03968, EC 4.2.1.33). Catalysed by 3-isopropylmalate/(R)-2-methylmalate dehydratase large subunit: leuC (LL3_02913); 3-isopropylmalate/(R)-2-methylmalate dehydratase small subunit: leuD (LL3_02912). Then: (2R,3S)-3-Isopropylmalate <=> 2-Isopropylmaleate + H2O (R04001, EC 4.2.1.33). Catalysed by 3-isopropylmalate/(R)-2-methylmalate dehydratase large subunit: leuC; 3-isopropylmalate/(R)-2-methylmalate dehydratase small subunit: leuD.
(3) (2R,3S)-3-Isopropylmalate => 4-Methyl-2-oxopentanoate. (2R,3S)-3-Isopropylmalate + NAD+ <=> (2S)-2-Isopropyl-3-oxosuccinate + NADH + H+ (R04426, EC 1.1.1.85). Catalysed by 3-isopropylmalate dehydrogenase: leuB (LL3_02914). Then: 4-Methyl-2-oxopentanoate + CO2 <=> (2S)-2-Isopropyl-3-oxosuccinate (R01652). Non-enzymatic.

## Isoleucine biosynthesis, pyruvate => 2-oxobutanoate (module M00535, partly present)
(1) Pyruvate => (R)-2-Methylmalate. Reaction R07399. No gene is listed for this step.
(2) (R)-2-Methylmalate => 2-Methylmaleate. (R)-2-Methylmalate <=> 2-Methylmaleate + H2O (R03896, EC 4.2.1.35). Catalysed by 3-isopropylmalate/(R)-2-methylmalate dehydratase large subunit: leuC; 3-isopropylmalate/(R)-2-methylmalate dehydratase small subunit: leuD.
(3) 2-Methylmaleate => D-erythro-3-Methylmalate. 2-Methylmaleate + H2O <=> D-erythro-3-Methylmalate (R03898, EC 4.2.1.35). Catalysed by 3-isopropylmalate/(R)-2-methylmalate dehydratase large subunit: leuC; 3-isopropylmalate/(R)-2-methylmalate dehydratase small subunit: leuD.
(4) D-erythro-3-Methylmalate => 2-Oxobutanoate. 2-Oxobutanoate + CO2 + NADH + H+ <=> D-erythro-3-Methylmalate + NAD+ (R00994, EC 1.1.1.85). Catalysed by 3-isopropylmalate dehydrogenase: leuB.

## Further reactions
  L-Aspartate => 4-Phospho-L-aspartate. ATP + L-Aspartate <=> ADP + 4-Phospho-L-aspartate (R00480, EC 2.7.2.4). Catalysed by aspartate kinase: yclM (LL3_00361), dapG (LL3_01835), lysC (LL3_02935).
  4-Phospho-L-aspartate => L-Aspartate 4-semialdehyde. L-Aspartate 4-semialdehyde + Orthophosphate + NADP+ <=> 4-Phospho-L-aspartate + NADPH + H+ (R02291, EC 1.2.1.11). Catalysed by aspartate-semialdehyde dehydrogenase: asd (LL3_01834).
  Links 2-Oxoglutarate + L-Phenylalanine and L-Glutamate + Phenylpyruvate. L-Phenylalanine + 2-Oxoglutarate <=> Phenylpyruvate + L-Glutamate (R00694, EC 2.6.1.1). Catalysed by aspartate aminotransferase: aspB (LL3_02418); aspartate aminotransferase: yhdR (LL3_01036).
  Links 2-Oxoglutarate + L-Tyrosine and L-Glutamate + 3-(4-Hydroxyphenyl)pyruvate. L-Tyrosine + 2-Oxoglutarate <=> 3-(4-Hydroxyphenyl)pyruvate + L-Glutamate (R00734, EC 2.6.1.1). Catalysed by aspartate aminotransferase: aspB; aspartate aminotransferase: yhdR.
  2-Oxoglutarate => Succinyl-CoA. 2-Oxoglutarate + CoA + NAD+ <=> Succinyl-CoA + CO2 + NADH + H+ (R08549, EC 1.2.1.105). Catalysed by 2-oxoglutarate dehydrogenase E1 component: odhA (LL3_02109); dihydrolipoyl dehydrogenase: acoL (LL3_00840), pdhD (LL3_01567), lpdV (LL3_02592); 2-oxoglutarate dehydrogenase E2 component (dihydrolipoamide succinyltransferase): odhB (LL3_02108).
  2-Oxoadipate => Glutaryl-CoA. 2-Oxoadipate + CoA + NAD+ <=> Glutaryl-CoA + CO2 + NADH + H+ (R01933, EC 1.2.1.-). Catalysed by dihydrolipoyl dehydrogenase: acoL, pdhD, lpdV; 2-oxoglutarate dehydrogenase E2 component (dihydrolipoamide succinyltransferase): odhB.
  Pyruvate => Acetyl-CoA. Pyruvate + CoA + NAD+ <=> Acetyl-CoA + CO2 + NADH + H+ (R00209, EC 1.2.1.104). Catalysed by pyruvate dehydrogenase E1 component subunit alpha: pdhA (LL3_01564); pyruvate dehydrogenase E1 component subunit beta: pdhB (LL3_01565); dihydrolipoyl dehydrogenase: acoL, pdhD, lpdV; pyruvate dehydrogenase E2 component (dihydrolipoyllysine-residue acetyltransferase): acoC (LL3_00839), pdhC (LL3_01566).
  (S)-2-Acetolactate => (R)-Acetoin. (S)-2-Acetolactate <=> (R)-Acetoin + CO2 (R02948, EC 4.1.1.5). Catalysed by acetolactate decarboxylase: alsD (LL3_03741).
  3-Methyl-2-oxobutanoic acid => 2-Methylpropanoyl-CoA. 3-Methyl-2-oxobutanoic acid + CoA + NAD+ <=> 2-Methylpropanoyl-CoA + CO2 + NADH + H+ (R01210, EC 1.2.1.25). Catalysed by 2-oxoisovalerate dehydrogenase E1 component subunit alpha: bkdA (LL3_02591); 2-oxoisovalerate dehydrogenase E1 component subunit beta: bkdA (LL3_02590); dihydrolipoyl dehydrogenase: acoL, pdhD, lpdV; 2-oxoisovalerate dehydrogenase E2 component (dihydrolipoyl transacylase): bkdB (LL3_02589).
  2-Oxobutanoate <=> (S)-2-Aminobutanoate. (S)-2-Aminobutanoate + 2-Oxoglutarate <=> 2-Oxobutanoate + L-Glutamate (R10991, EC 2.6.1.42). Catalysed by branched-chain amino acid aminotransferase: ybgE, ilvK.
  (S)-3-Methyl-2-oxopentanoic acid => (S)-2-Methylbutanoyl-CoA. (S)-3-Methyl-2-oxopentanoic acid + CoA + NAD+ <=> (S)-2-Methylbutanoyl-CoA + CO2 + NADH + H+ (R03171, EC 1.2.1.25). Catalysed by 2-oxoisovalerate dehydrogenase E1 component subunit alpha: bkdA; 2-oxoisovalerate dehydrogenase E1 component subunit beta: bkdA; dihydrolipoyl dehydrogenase: acoL, pdhD, lpdV; 2-oxoisovalerate dehydrogenase E2 component (dihydrolipoyl transacylase): bkdB.
  Oxaloacetate <=> L-Aspartate. L-Aspartate + 2-Oxoglutarate <=> Oxaloacetate + L-Glutamate (R00355, EC 2.6.1.1). Catalysed by aspartate aminotransferase: aspB; aspartate aminotransferase: yhdR.
  alpha-Isopropylmalate => (2R,3S)-3-Isopropylmalate. (2R,3S)-3-Isopropylmalate <=> alpha-Isopropylmalate (R10170, EC 4.2.1.33). Catalysed by 3-isopropylmalate/(R)-2-methylmalate dehydratase large subunit: leuC; 3-isopropylmalate/(R)-2-methylmalate dehydratase small subunit: leuD.
  (2R,3S)-3-Isopropylmalate => 4-Methyl-2-oxopentanoate. (2R,3S)-3-Isopropylmalate + NAD+ <=> 4-Methyl-2-oxopentanoate + CO2 + NADH + H+ (R10052, EC 1.1.1.85). Catalysed by 3-isopropylmalate dehydrogenase: leuB.
  4-Methyl-2-oxopentanoate <=> L-Leucine. L-Leucine + 2-Oxoglutarate <=> 4-Methyl-2-oxopentanoate + L-Glutamate (R01090, EC 2.6.1.42). Catalysed by branched-chain amino acid aminotransferase: ybgE, ilvK.
  4-Methyl-2-oxopentanoate => 3-Methylbutanoyl-CoA. 4-Methyl-2-oxopentanoate + CoA + NAD+ <=> 3-Methylbutanoyl-CoA + CO2 + NADH + H+ (R01651, EC 1.2.1.25). Catalysed by 2-oxoisovalerate dehydrogenase E1 component subunit alpha: bkdA; 2-oxoisovalerate dehydrogenase E1 component subunit beta: bkdA; dihydrolipoyl dehydrogenase: acoL, pdhD, lpdV; 2-oxoisovalerate dehydrogenase E2 component (dihydrolipoyl transacylase): bkdB.
  2-(2'-Methylthio)ethylmalic acid <=> 3-(2'-Methylthio)ethylmalic acid (R08620, EC 4.2.1.170). Catalysed by 3-isopropylmalate/(R)-2-methylmalate dehydratase large subunit: leuC.
  Links 2-Oxo-5-methylthiopentanoic acid and Homomethionine. 2-Oxo-5-methylthiopentanoic acid + L-Amino acid <=> Homomethionine + 2-Oxo acid (R08622, EC 2.6.1.-). Catalysed by branched-chain amino acid aminotransferase: ybgE, ilvK.
  2-(3'-Methylthio)propylmalic acid <=> 3-(3'-Methylthio)propylmalic acid (R08624, EC 4.2.1.170). Catalysed by 3-isopropylmalate/(R)-2-methylmalate dehydratase large subunit: leuC.
  Links 2-Oxo-6-methylthiohexanoic acid and Dihomomethionine. 2-Oxo-6-methylthiohexanoic acid + L-Amino acid <=> Dihomomethionine + 2-Oxo acid (R08626, EC 2.6.1.-). Catalysed by branched-chain amino acid aminotransferase: ybgE, ilvK.
  2-(4'-Methylthio)butylmalic acid <=> 3-(4'-Methylthio)butylmalic acid (R08628, EC 4.2.1.170). Catalysed by 3-isopropylmalate/(R)-2-methylmalate dehydratase large subunit: leuC.
  2-(5'-Methylthio)pentylmalic acid <=> 3-(5'-Methylthio)pentylmalic acid (R08634, EC 4.2.1.170). Catalysed by 3-isopropylmalate/(R)-2-methylmalate dehydratase large subunit: leuC.
  2-(6'-Methylthio)hexylmalic acid <=> 3-(6'-Methylthio)hexylmalic acid (R08641, EC 4.2.1.170). Catalysed by 3-isopropylmalate/(R)-2-methylmalate dehydratase large subunit: leuC.
  2-(7'-Methylthio)heptylmalic acid <=> 3-(7'-Methylthio)heptylmalic acid (R08645, EC 4.2.1.170). Catalysed by 3-isopropylmalate/(R)-2-methylmalate dehydratase large subunit: leuC.

## Modules complete in this genome
  Valine/isoleucine biosynthesis, pyruvate => valine / 2-oxobutanoate => isoleucine (M00019)
  Ornithine biosynthesis, glutamate => ornithine (M00028)
  Citrate cycle, first carbon oxidation, oxaloacetate => 2-oxoglutarate (M00010)
  Citrate cycle, second carbon oxidation, 2-oxoglutarate => oxaloacetate (M00011)
  Leucine biosynthesis, 2-oxoisovalerate => 2-oxoisocaproate (M00432)
  Pyruvate oxidation, pyruvate => acetyl-CoA (M00307)

## Related pathways
  Citrate cycle (TCA cycle); Arginine biosynthesis; Alanine, aspartate and glutamate metabolism; Glycine, serine and threonine metabolism; Cysteine and methionine metabolism; Valine, leucine and isoleucine biosynthesis; Lysine biosynthesis; Lysine degradation; Pyruvate metabolism; Propanoate metabolism; Methane metabolism
